Arginine and proline metabolism in Oligella urethralis DSM 7531
Subsystem of EMBL GEMs Oligella urethralis DSM 7531, a genome-scale metabolic model of Oligella urethralis DSM 7531. It holds 29 reactions and 24 genes.
The model file names no subsystems; reactions are grouped by the subsystem or pathway that their identifiers have in BiGG, VMH, KEGG or MetaCyc, so a group may be only a fragment of its pathway.

reaction | equation | compartment | EC | gene rule | PMID
Adenosylmethionine decarboxylase | S-Adenosyl-L-methionine + H+ → S-Adenosylmethioninamine + CO2 | cytosol | 4.1.1.50 | - | -
Spermidine synthase | S-Adenosylmethioninamine + Putrescine → 5-Methylthioadenosine + H+ + Spermidine | cytosol | 2.5.1.16 | - | -
5  methylthioadenosine phosphorylase | 5-Methylthioadenosine + Phosphate → Adenine + 5-Methylthio-5-deoxy-D-ribose 1-phosphate | cytosol | 2.4.2.28 | - | -
5-methylthioribose-1-phosphate isomerase | 5-Methylthio-5-deoxy-D-ribose 1-phosphate ⇌ 5-Methylthio-5-deoxy-D-ribulose 1-phosphate | cytosol | 5.3.1.23 | - | -
5-Methylthio-5-deoxy-D-ribulose 1-phosphate dehydratase | 5-Methylthio-5-deoxy-D-ribulose 1-phosphate → H2O + 2,3-diketo-5-methylthio-1-phosphopentane | cytosol | 4.2.1.109 | - | -
2 3 diketo 5 methylthio 1 phosphopentane degradation reaction | 3 H2O + 2,3-diketo-5-methylthio-1-phosphopentane → Formate + 6 H+ + Phosphate + 2-keto-4-methylthiobutyrate | cytosol | - | - | -
2-keto-4-methylthiobutyrate transamination | L-Glutamate + 2-keto-4-methylthiobutyrate → 2-Oxoglutarate + L-Methionine | cytosol | 2.6.1.5, 2.6.1.57 | DYH35_RS04995 or gsiC | -
4-aminobutyrate transaminase | 4-Aminobutanoate + 2-Oxoglutarate → L-Glutamate + Succinic semialdehyde | cytosol | 2.6.1.19 | DYH35_RS00690 or DYH35_RS10365 or gabT or WP_026156838.1 | -
N-acetylglutamate synthase | Acetyl-CoA + L-Glutamate → N-Acetyl-L-glutamate + CoA + H+ | cytosol | 2.3.1.1 | argJ or argA | -
Acetylglutamate kinase | N-Acetyl-L-glutamate + ATP → N-Acetyl-L-glutamyl 5-phosphate + ADP | cytosol | 2.7.2.8 | argB | -
N-acetyl-g-glutamyl-phosphate reductase | N-Acetyl-L-glutamate 5-semialdehyde + NADP+ + Phosphate ⇌ N-Acetyl-L-glutamyl 5-phosphate + H+ + NADPH | cytosol | 1.2.1.38 | argC | -
Acetylornithine transaminase | N2-Acetyl-L-ornithine + 2-Oxoglutarate ⇌ N-Acetyl-L-glutamate 5-semialdehyde + L-Glutamate | cytosol | 2.6.1.11 | DYH35_RS00690 or DYH35_RS10365 | -
N-acetylornithine deacetylase | N-Acetyl-L-glutamate 5-semialdehyde + H2O → Acetate + L-Glutamate 5-semialdehyde | cytosol | - | - | -
L-glutamate 5-semialdehyde dehydratase (spontaneous) | L-Glutamate 5-semialdehyde → 1-Pyrroline-5-carboxylate + H+ + H2O | cytosol | - | none (spontaneous) | -
1-pyrroline-5-carboxylate dehydrogenase | 1-Pyrroline-5-carboxylate + 2 H2O + NAD+ → L-Glutamate + H+ + NADH | cytosol | 1.5.1.12 | putA | -
Glutamate 5-kinase | ATP + L-Glutamate → ADP + L-Glutamate 5-phosphate | cytosol | 2.7.2.11 | proB | -
Glutamate-5-semialdehyde dehydrogenase | L-Glutamate 5-phosphate + H+ + NADPH → L-Glutamate 5-semialdehyde + NADP+ + Phosphate | cytosol | 1.2.1.41 | DYH35_RS05270 | -
Pyrroline-5-carboxylate reductase | 1-Pyrroline-5-carboxylate + 2 H+ + NADPH → NADP+ + L-Proline | cytosol | 1.5.1.2 | proC | -
Proline dehydrogenase | FAD + L-Proline → 1-Pyrroline-5-carboxylate + FADH2 + H+ | cytosol | 1.5.99.8 | putA | -
Succinate-semialdehyde dehydrogenase (NAD) | H2O + NAD+ + Succinic semialdehyde → 2 H+ + NADH + Succinate | cytosol | 1.2.1.24 | gabD | -
Succinate-semialdehyde dehydrogenase (NADP) | H2O + NADP+ + Succinic semialdehyde → 2 H+ + NADPH + Succinate | cytosol | 1.2.1.79 | DYH35_RS00390 or gabD | -
Ornithine transaminase | 2-Oxoglutarate + Ornithine → L-Glutamate + L-Glutamate 5-semialdehyde | cytosol | 2.6.1.13 | DYH35_RS10365 | -
Putrescine Transaminase | 2-Oxoglutarate + Putrescine → 4-Aminobutanal + L-Glutamate | cytosol | 2.6.1.82 | - | -
Aminopeptidase (pro-gly) | H2O + L-Prolinylglycine → Glycine + L-Proline | cytosol | - | pepN or DYH35_RS03600 | -
Carbamoyl-phosphate synthase (glutamine-hydrolysing) | 2 ATP + L-Glutamine + H2O + Bicarbonate → 2 ADP + Carbamoyl phosphate + L-Glutamate + 2 H+ + Phosphate | cytosol | 6.3.5.5 | carA or carB or (carA and carB) | -
Ornithine carbamoyltransferase | Carbamoyl phosphate + Ornithine ⇌ L-Citrulline + H+ + Phosphate | cytosol | 2.1.3.3 | argF | -
Argininosuccinate synthase | L-Aspartate + ATP + L-Citrulline → AMP + N(omega)-(L-Arginino)succinate + H+ + Diphosphate | cytosol | 6.3.4.5 | argG | -
Argininosuccinate lyase | N(omega)-(L-Arginino)succinate ⇌ L-Arginine + Fumarate | cytosol | 4.3.2.1 | argG or argH | -
Arginine decarboxylase | L-Arginine + H+ → Agmatine + CO2 | cytosol | 4.1.1.19 | DYH35_RS01175 | -